One subsystem of Path2Models BMID000000141260, a genome-scale metabolic model of Methylocella silvestris (strain BL2 / DSM 15510 / NCIMB 13906): 20 reactions and 33 genes.
The model assigns no subsystems; reactions are grouped by the KEGG pathway of their KEGG reaction, so a group may be only a fragment of its pathway. Arrows are two-way because the pipeline did not curate directions.

1. pyruvate:pyruvate acetaldehydetransferase (decarboxylating), EC 2.2.1.6, 4.1.3.18
   H(+) + 2 pyruvate <-> CO(2) + 2-acetyllactate  (intracellular)
   Genes: Msil_3009 or Msil_3010 or MetaCyc_GCND_3060_MONOMER or MetaCyc_GCND_3061_MONOMER

2. 2,3-Dihydroxy-3-methylbutanoate:NADP+ oxidoreductase (isomerizing), EC 1.1.1.86
   H(+) + 2-acetyllactate + NADPH <-> NADP(+) + 2,3-dihydroxy-3-methylbutanoate  (intracellular)
   Genes: Msil_3011 or MetaCyc_GCND_3062_MONOMER

3. 2,3-Dihydroxy-3-methylbutanoate hydro-lyase, EC 4.2.1.9
   2,3-dihydroxy-3-methylbutanoate <-> H2O + 3-methyl-2-oxobutanoate  (intracellular)
   Genes: Msil_3234 or MetaCyc_GCND_3286_MONOMER

4. L-Valine:2-oxoglutarate aminotransferase, EC 2.6.1.42, 2.6.1.6
   3-methyl-2-oxobutanoate + L-glutamate <-> L-valine zwitterion + 2-oxoglutarate  (intracellular)
   Genes: Msil_2509 or Msil_2972 or MetaCyc_GCND_2552_MONOMER

5. 5,10-Methylenetetrahydrofolate:3-methyl-2-oxobutanoate hydroxymethyltransferase, EC 2.1.2.11
   (6R)-5,10-methylenetetrahydrofolate + H2O + 3-methyl-2-oxobutanoate <-> (6S)-5,6,7,8-tetrahydrofolate + 2-dehydropantoate  (intracellular)
   Genes: Msil_1625 or MetaCyc_GCND_1654_MONOMER

6. (R)-Pantoate:NADP+ 2-oxidoreductase, EC 1.1.1.169
   H(+) + NADPH + 2-dehydropantoate <-> NADP(+) + (R)-pantoate  (intracellular)
   Genes: Msil_0107 or Msil_2600 or MetaCyc_GCND_109_MONOMER or MetaCyc_GCND_2643_MONOMER

7. (R)-Pantoate:beta-alanine ligase (AMP-forming), EC 6.3.2.1
   H(+) + diphosphate(3-) + AMP + (R)-pantothenate <-> beta-alanine zwitterion + ATP + (R)-pantoate  (intracellular)
   Genes: Msil_0084 or MetaCyc_GCND_84_MONOMER

8. L-aspartate 1-carboxy-lyase (beta-alanine-forming), EC 4.1.1.11, 4.1.1.15
   H(+) + L-aspartate(1-) <-> CO(2) + beta-alanine zwitterion  (intracellular)
   Genes: Msil_1022 or MetaCyc_GCND_1044_MONOMER

9. Pantothenate amidohydrolase, EC 3.5.1.22
   H2O + (R)-pantothenate <-> beta-alanine zwitterion + (R)-pantoate  (intracellular)
   Genes: Msil_0084

10. N-[(R)-4'-Phosphopantothenoyl]-L-cysteine carboxy-lyase, EC 4.1.1.36
   H(+) + N-[(R)-4-phosphonatopantothenoyl]-L-cysteinate <-> CO(2) + D-pantetheine 4'-phosphate  (intracellular)
   Genes: Msil_2242 or MetaCyc_GCND_2281_MONOMER

11. ATP:pantothenate 4'-phosphotransferase, EC 2.7.1.33, 2.7.1.34
   H(+) + D-pantetheine 4'-phosphate + ADP <-> pantetheine + ATP  (intracellular)
   Genes: Msil_2547

12. ATP:pantetheine-4'-phosphate adenylyltransferase, EC 2.7.7.3
   H(+) + ATP + D-pantetheine 4'-phosphate <-> diphosphate(3-) + 3'-dephospho-CoA(2-)  (intracellular)
   Genes: Msil_3551 or MetaCyc_GCND_3605_MONOMER

13. ATP:dephospho-CoA 3'-phosphotransferase, EC 2.7.1.24
   H(+) + CoA + ADP <-> ATP + 3'-dephospho-CoA(2-)  (intracellular)
   Genes: Msil_2538 or MetaCyc_GCND_2581_MONOMER

14. Dephospho-CoA nucleotidohydrolase, EC 3.6.1.9
   H2O + 3'-dephospho-CoA(2-) <-> 2 H(+) + AMP + D-pantetheine 4'-phosphate  (intracellular)
   Genes: Msil_3551

15. [Acyl-carrier-protein] 4'-pantetheine-phosphohydrolase, EC 3.1.4.14
   H2O + holo-[acyl-carrier protein] <-> apo-[acyl-carrier protein] + D-pantetheine 4'-phosphate  (intracellular)

16. CoA:apo-[acyl-carrier-protein] pantetheinephosphotransferase, EC 2.7.8.-, 2.7.8.7
   CoA + apo-[acyl-carrier protein] <-> adenosine 3',5'-bisphosphate + holo-[acyl-carrier protein]  (intracellular)
   Genes: Msil_0993 or Msil_3806 or MetaCyc_GCND_3861_MONOMER or MetaCyc_GCND_1015_MONOMER

17. (R)-4'-Phosphopantothenate:L-cysteine ligase, EC 6.3.2.5
   H(+) + diphosphate(3-) + AMP + N-[(R)-4-phosphonatopantothenoyl]-L-cysteinate <-> ATP + (R)-4'-phosphopantothenate + L-cysteine zwitterion  (intracellular)
   Genes: Msil_2242

18. (R)-4'-Phosphopantothenate:L-cysteine ligase, EC 6.3.2.5
   (R)-4'-phosphopantothenate + L-cysteine zwitterion + CTP(3-) <-> H(+) + diphosphate(3-) + CMP + N-[(R)-4-phosphonatopantothenoyl]-L-cysteinate  (intracellular)
   Genes: Msil_2242 or MetaCyc_GCND_2281_MONOMER

19. ATP:pantothenate 4'-phosphotransferase, EC 2.7.1.33
   H(+) + N-[(R)-4-phosphonatopantothenoyl]-L-cysteinate + ADP <-> ATP + N-[(R)-pantothenoyl]-L-cysteinate  (intracellular)
   Genes: Msil_2547

20. ATP:pantothenate 4'-phosphotransferase, EC 2.7.1.33
   H(+) + (R)-4'-phosphopantothenate + ADP <-> ATP + (R)-pantothenate  (intracellular)
   Genes: Msil_2547 or MetaCyc_GCND_2590_MONOMER

Subsystem: Pantothenate and CoA biosynthesis